De Novo Triacylglycerol Biosynthesis TG(10:0/i-21:0/i-17:0) (SMP0159032)

Organism: Bos taurus
Category: Metabolite Pathway / Metabolic
Propagated by homology from SMP0032345

Summary:
A triglyceride (TG, triacylglycerol, TAG, or triacylglyceride) is an ester derived from glycerol and three fatty acids. Triglycerides are the main constituents of body fat in humans and other animals, as well as vegetable fat. They are also present in the blood to enable the bidirectional transference of adipose fat and blood glucose from the liver, and are a major component of human skin oils. (Wikipedia) De novo biosynthesis of triglycerides is also known as the phosphatidic acid pathway, and it is mainly associated with the liver and adipose tissue. All membrane-localized enzymes are coloured dark green in the image. First, dihydroxyacetone phosphate (or glycerone phosphate) from glycolysis is used by the cytosolic enzyme glycerol-3-phosphate dehydrogenase [NAD(+)] to synthesize sn-glycerol 3-phosphate. Second, the mitochondrial outer membrane enzyme glycerol-3-phosphate acyltransferase esterifies an acyl-group to the sn-1 position of sn-glycerol 3-phosphate to form 1-acyl-sn-glycerol 3-phosphate (lysophosphatidic acid or LPA). The next three steps are localized to the endoplasmic reticulum membrane. The enzyme 1-acyl-sn-glycerol-3-phosphate acyltransferase converts LPA into phosphatidic acid (1,2-diacyl-sn-glycerol 3-phosphate) by esterifying an acyl-group to the sn-2 position of the glycerol backbone. Next, magnesium-dependent phosphatidate phosphatase catalyzes the conversion of phosphatidic acid into diacylglycerol. Last, the enzyme diacylglycerol O-acyltransferase synthesizes triacylglycerol from diacylglycerol and a fatty acyl-CoA.

Proteins:
Glycerol-3-phosphate dehydrogenase [NAD(+)], cytoplasmic (GPD1, Q5EA88)

Metabolites:
Coenzyme A; Decanoyl-CoA; DG(10:0/i-21:0/0:0); Dihydroxyacetone phosphate; Glycerol 3-phosphate; Hydrogen Ion; Isoheneicosanoyl-CoA; Isoheptadecanoyl-CoA; LysoPA(10:0/0:0); NAD; NADH; PA(10:0/i-21:0); Phosphate; TG(10:0/i-21:0/i-17:0); Water

Reactions among these elements:
1. Dihydroxyacetone phosphate + NADH => Glycerol 3-phosphate + NAD; catalysed by Glycerol-3-phosphate dehydrogenase [NAD(+)], cytoplasmic (GPD1)
2. Decanoyl-CoA + Glycerol 3-phosphate => Coenzyme A + LysoPA(10:0/0:0); catalysed by Glycerol-3-phosphate acyltransferase (GNPAT), glycerol-3-phosphate acyltransferase
3. LysoPA(10:0/0:0) + Isoheneicosanoyl-CoA => Coenzyme A + PA(10:0/i-21:0); catalysed by 1-Acyl-sn-glycerol-3-phosphate acyltransferase (AGPAT1)
4. PA(10:0/i-21:0) + Water => DG(10:0/i-21:0/0:0) + Phosphate; catalysed by Phosphatidate phosphatase
5. DG(10:0/i-21:0/0:0) + Isoheptadecanoyl-CoA => TG(10:0/i-21:0/i-17:0) + Coenzyme A; catalysed by Diacylglycerol O-acyltransferase

References:
PMID 16305752, PMID 16276094, PMID 11860120, PMID 19393038, PMID 11827942, PMID 12077321